One subsystem of Arnold2014 (HAHerrmann/FluxSamplingComparison), a genome-scale metabolic model of Arabidopsis thaliana: 3 reactions and 7 genes.

1. Pyr dehydrogenase, EC 2.2.1.6, 1.2.4.1
   Pyruvate + ThPP, Thiamine pyrophosphate + H+, proton → 2-(alpha-Hydroxyethyl)thiamine diphosphate + CO2, carbon dioxide  (mitochondrion)
   Genes: 2*(E1 ALPHA [AT1G59900]) and 2*(MAB1 [AT5G50850])

2. Pyr dehydrogenase, EC 1.2.4.1
   2-(alpha-Hydroxyethyl)thiamine diphosphate + Lipoamide → ThPP, Thiamine pyrophosphate + Acetyldihydrolipoamide  (mitochondrion)
   Genes: 2*(E1 ALPHA [AT1G59900]) and 2*(MAB1 [AT5G50850])

3. DHL acetyltransferase, EC 2.3.1.12
   Acetyldihydrolipoamide + Coenzyme A → Acetyl-Coenzyme A + Dihydrolipoamide  (mitochondrion)
   Genes: 3*(LTA3 [AT3G52200] or AT3G13930 or AT1G54220)

Subsystem: pyruvate decarboxylation